2585118.3 (emmamglass/ProbioticsAndWomensHealth): Streptomycin biosynthesis
Organism: Alistipes communis
7 reactions and 15 genes.
The model file names no subsystems; reactions are grouped by the subsystem or pathway that their identifiers have in BiGG, VMH, KEGG or MetaCyc, so a group may be only a fragment of its pathway.
The model names genes by KEGG entries, such as acou:A5CBH24_22860. These are probably homologs, not this organism's own genes.

- ATP + D-Glucose <=> ADP + H+ + D-glucose-6-phosphate in the cytosol. Hexokinase (EC 2.7.1.1, 2.7.1.2), encoded by acou:A5CBH24_22860 or acou:A5CBH24_11410 or acou:A5CBH24_04480 or ctx:Clo1313_1831 or acou:A5CBH24_20420.
- TTP + Glucose-1-phosphate <=> dTDPglucose + PPi in the cytosol. Dttp:Alpha-D-Glucose-1-Phosphate Thymidylyltransferase (EC 2.7.7.24), encoded by acou:A5CBH24_23220 or xyl:ET495_09035.
- dTDPglucose => H2O + dTDP-4-oxo-6-deoxy-D-glucose in the cytosol. Dtdp-Glucose 4,6-Dehydratase (EC 4.2.1.46), encoded by acou:A5CBH24_23180.
- dTDP-4-oxo-6-deoxy-D-glucose <=> dTDP-4-oxo-L-rhamnose in the cytosol. dTDP-4-dehydro-6-deoxy-D-glucose 3,5-epimerase (EC 5.1.3.13), encoded by acou:A5CBH24_23210.
- NADPH + H+ + dTDP-4-oxo-L-rhamnose <=> dTDP-rhamnose + NADP in the cytosol. Dtdp-4-Dehydrorhamnose Reductase (EC 1.1.1.133), encoded by acou:A5CBH24_23200.
- Inositol 3-phosphate + H2O => Phosphate + L-Inositol in the cytosol. Myo-Inositol-1(Or 4)-Monophosphatase (EC 3.1.3.25), encoded by eat:EAT1b_2794.
- L-Inositol + NAD <=> 2-Inosose + NADH + H+ in the cytosol. myo-Inositol:NAD+ 2-oxidoreductase (EC 1.1.1.18), encoded by plh:VT85_08435 or pdi:BDI_1154 or pjd:Pjdr2_1952 or tpi:TREPR_0408.

Genes: acou:A5CBH24_22860, acou:A5CBH24_11410, acou:A5CBH24_04480, ctx:Clo1313_1831, acou:A5CBH24_20420, plh:VT85_08435, pdi:BDI_1154, pjd:Pjdr2_1952, tpi:TREPR_0408, acou:A5CBH24_23210, acou:A5CBH24_23220, xyl:ET495_09035, acou:A5CBH24_23180, eat:EAT1b_2794, acou:A5CBH24_23200